Cardiolipin Biosynthesis CL(18:1(11Z)/18:1(9Z)/18:2(9Z,12Z)/16:0) (SMP0028622, PW029499)

Organism: Homo sapiens
Category: Metabolic

Description
Cardiolipin (CL) is an important component of the inner mitochondrial membrane where it constitutes about 20% of the total lipid composition. It is essential for the optimal function of numerous enzymes that are involved in mitochondrial energy metabolism. (Wikipedia) Cardiolipin biosynthesis occurs mainly in the mitochondria, but there also exists an alternative synthesis route for CDP-diacylglycerol that takes place in the endoplasmic reticulum. This second route may supplement this pathway. All membrane-localized enzymes are coloured dark green in the image. First, dihydroxyacetone phosphate (or glycerone phosphate) from glycolysis is used by the cytosolic enzyme glycerol-3-phosphate dehydrogenase [NAD(+)] to synthesize sn-glycerol 3-phosphate. Second, the mitochondrial outer membrane enzyme glycerol-3-phosphate acyltransferase esterifies an acyl-group to the sn-1 position of sn-glycerol 3-phosphate to form 1-acyl-sn-glycerol 3-phosphate (lysophosphatidic acid or LPA). Third, the enzyme 1-acyl-sn-glycerol-3-phosphate acyltransferase converts LPA into phosphatidic acid (PA or 1,2-diacyl-sn-glycerol 3-phosphate) by esterifying an acyl-group to the sn-2 position of the glycerol backbone. PA is then transferred to the inner mitochondrial membrane to continue cardiolipin synthesis. Fourth, magnesium-dependent phosphatidate cytidylyltransferase catalyzes the conversion of PA into CDP-diacylglycerol. Fifth, CDP-diacylglycerol--glycerol-3-phosphate 3-phosphatidyltransferase synthesizes phosphatidylglycerophosphate (PGP). Sixth, phosphatidylglycerophosphatase and protein-tyrosine phosphatase dephosphorylates PGP to form phosphatidylglycerol (PG). Last, cardiolipin synthase catalyzes the synthesis of cardiolipin by transferring a phosphatidyl group from a second CDP-diacylglycerol to PG. It requires a divalent metal cation cofactor.

Steps
1. NADH + Dihydroxyacetone phosphate + Hydrogen Ion => NAD + Glycerol 3-phosphate; catalyst: Glycerol-3-phosphate dehydrogenase [NAD(+)], cytoplasmic (GPD1)
2. Glycerol 3-phosphate + cis-Vaccenoyl-CoA => Coenzyme A + LPA(18:1(11Z)/0:0); catalyst: Glycerol-3-phosphate acyltransferase 1, mitochondrial (GPAM)
3. Oleoyl-CoA + LPA(18:1(11Z)/0:0) => Coenzyme A + PA(18:1(11Z)/18:1(9Z)); catalyst: 1-acyl-sn-glycerol-3-phosphate acyltransferase epsilon (AGPAT5)
4. Cytidine triphosphate + PA(18:1(11Z)/18:1(9Z)) => CDP-DG(18:1(11Z)/18:1(9Z)) + Pyrophosphate; catalyst: Phosphatidate cytidylyltransferase 2 (CDS2); EC 2.7.7.41
5. CDP-DG(18:1(11Z)/18:1(9Z)) + Glycerol 3-phosphate => Cytidine monophosphate + PGP(18:1(11Z)/18:1(9Z)); catalyst: CDP-diacylglycerol--glycerol-3-phosphate 3-phosphatidyltransferase, mitochondrial (PGS1); EC 2.7.8.5
6. PGP(18:1(11Z)/18:1(9Z)) + Water => PG(18:1(11Z)/18:1(9Z)) + Phosphate; catalyst: Phosphatidylglycerophosphatase and protein-tyrosine phosphatase 1 (PTPMT1)
7. CDP-DG(18:2(9Z,12Z)/16:0) + PG(18:1(11Z)/18:1(9Z)) => Cytidine monophosphate + CL(18:1(11Z)/18:1(9Z)/18:2(9Z,12Z)/16:0); catalyst: Cardiolipin synthase (CRLS1)

Linked pathways
Glycolysis via Dihydroxyacetone phosphate

Proteins
Phosphatidate cytidylyltransferase 2 (CDS2, O95674); Cardiolipin synthase (CRLS1, Q9UJA2); CDP-diacylglycerol--glycerol-3-phosphate 3-phosphatidyltransferase, mitochondrial (PGS1, Q32NB8); Glycerol-3-phosphate acyltransferase 1, mitochondrial (GPAM, Q9HCL2); Glycerol-3-phosphate dehydrogenase [NAD(+)], cytoplasmic (GPD1, P21695); Phosphatidylglycerophosphatase and protein-tyrosine phosphatase 1 (PTPMT1, Q8WUK0); 1-acyl-sn-glycerol-3-phosphate acyltransferase epsilon (AGPAT5, Q9NUQ2)

Metabolites
CDP-DG(18:1(11Z)/18:1(9Z)); CDP-DG(18:2(9Z,12Z)/16:0); CL(18:1(11Z)/18:1(9Z)/18:2(9Z,12Z)/16:0); Coenzyme A; Cytidine monophosphate; Cytidine triphosphate; Dihydroxyacetone phosphate; Glycerol 3-phosphate; Hydrogen Ion; LPA(18:1(11Z)/0:0); NAD; NADH; Oleoyl-CoA; PA(18:1(11Z)/18:1(9Z)); PG(18:1(11Z)/18:1(9Z)); PGP(18:1(11Z)/18:1(9Z)); Phosphate; Pyrophosphate; Water; cis-Vaccenoyl-CoA

References
PMID 16678169, PMID 21173190, PMID 22409430, PMID 18238778, PMID 16460752, PMID 24549054, PMID 7772607, PMID 14702039, PMID 17974005